One subsystem of Path2Models BMID000000141581, a genome-scale metabolic model of Methanothermobacter thermautotrophicus (strain ATCC 29096 / DSM 1053 / JCM 10044 / NBRC 100330 / Delta H): 6 reactions and 7 genes.
The model assigns no subsystems; reactions are grouped by the KEGG pathway of their KEGG reaction, so a group may be only a fragment of its pathway. Arrows are two-way because the pipeline did not curate directions.

- beta-D-glucose 6-phosphate(2-) <-> 1D-myo-inositol 3-phosphate(2-) in the intracellular. 1D-myo-inositol-3-phosphate lyase (isomerizing) (EC 5.5.1.4), encoded by MTH_RS05245 [MTH1105]. KEGG R07324.
- H2O + 1D-myo-inositol 3-phosphate(2-) <-> myo-inositol + phosphate in the intracellular. 1D-myo-Inositol 3-phosphate phosphohydrolase (EC 3.1.3.25), encoded by MTH_RS04110 [MTH871]. KEGG R01187.
- H(+) + dTDP-4-dehydro-6-deoxy-L-mannose(2-) + NADPH <-> NADP(+) + dTDP-6-deoxy-beta-L-mannose in the intracellular. dTDP-6-deoxy-L-talose:NADP+ 4-oxidoreductase (EC 1.1.1.133, 1.1.1.134), encoded by rfbD [MTH1792]. KEGG R02776, R02777.
- dTDP-4-dehydro-6-deoxy-L-mannose(2-) <-> dTDP-4-dehydro-6-deoxy-alpha-D-glucose in the intracellular. dTDP-4-dehydro-6-deoxy-D-glucose 3,5-epimerase (EC 5.1.3.13), encoded by rfbC [MTH1790]. KEGG R06514.
- H2O + dTDP-4-dehydro-6-deoxy-alpha-D-glucose <-> dTDP-alpha-D-glucose in the intracellular. dTDPglucose 4,6-hydro-lyase (EC 4.2.1.46), encoded by rfbB [MTH1789] or MTH_RS01715 [MTH373]. KEGG R06513.
- beta-D-glucose 6-phosphate(2-) <-> alpha-D-glucose 1-phosphate(2-) in the intracellular. alpha-D-Glucose 1-phosphate 1,6-phosphomutase (EC 5.4.2.2, 5.4.2.5), encoded by glmM [MTH1584]. KEGG R08639.

Genes: MTH_RS04110, MTH_RS05245, rfbD, rfbC, rfbB, MTH_RS01715, glmM

Subsystem: Streptomycin biosynthesis